Pathway: Metabolic pathways - Skermanella cutis (part 2 of 10)
KEGG pathway skt01100
Organism: Skermanella cutis (Prokaryotes > Bacteria > Alphaproteobacteria > Skermanella)
Projected from a reference pathway through KEGG orthologs, so not all of it need apply to this organism.

De novo purine biosynthesis, PRPP + glutamine => IMP (module M00048, complete in this genome):
Step 6: Aminoimidazole ribotide <=> 5-Carboxyamino-1-(5-phospho-D-ribosyl)imidazole. ATP + Aminoimidazole ribotide + HCO3- <=> ADP + Orthophosphate + 5-Carboxyamino-1-(5-phospho-D-ribosyl)imidazole (R07404, EC 6.3.4.18). Catalysed by 5-(carboxyamino)imidazole ribonucleotide synthase: IGS68_07040.
Step 7: 5-Carboxyamino-1-(5-phospho-D-ribosyl)imidazole <=> 1-(5-Phospho-D-ribosyl)-5-amino-4-imidazolecarboxylate (R07405, EC 5.4.99.18). Catalysed by 5-(carboxyamino)imidazole ribonucleotide mutase: IGS68_00930, purE (IGS68_07035).
Step 8: 1-(5-Phospho-D-ribosyl)-5-amino-4-imidazolecarboxylate <=> 1-(5'-Phosphoribosyl)-5-amino-4-(N-succinocarboxamide)-imidazole. ATP + 1-(5-Phospho-D-ribosyl)-5-amino-4-imidazolecarboxylate + L-Aspartate <=> ADP + Orthophosphate + 1-(5'-Phosphoribosyl)-5-amino-4-(N-succinocarboxamide)-imidazole (R04591, EC 6.3.2.6). Catalysed by phosphoribosylaminoimidazole-succinocarboxamide synthase: IGS68_11935, IGS68_13010.
Step 9: 1-(5'-Phosphoribosyl)-5-amino-4-(N-succinocarboxamide)-imidazole <=> 1-(5'-Phosphoribosyl)-5-amino-4-imidazolecarboxamide. 1-(5'-Phosphoribosyl)-5-amino-4-(N-succinocarboxamide)-imidazole <=> Fumarate + 1-(5'-Phosphoribosyl)-5-amino-4-imidazolecarboxamide (R04559, EC 4.3.2.2). Catalysed by adenylosuccinate lyase: IGS68_11950.
Step 10: 1-(5'-Phosphoribosyl)-5-amino-4-imidazolecarboxamide <=> 1-(5'-Phosphoribosyl)-5-formamido-4-imidazolecarboxamide. 10-Formyltetrahydrofolate + 1-(5'-Phosphoribosyl)-5-amino-4-imidazolecarboxamide <=> Tetrahydrofolate + 1-(5'-Phosphoribosyl)-5-formamido-4-imidazolecarboxamide (R04560, EC 2.1.2.3). Catalysed by phosphoribosylaminoimidazolecarboxamide formyltransferase / IMP cyclohydrolase: purH (IGS68_27320).
Step 11: 1-(5'-Phosphoribosyl)-5-formamido-4-imidazolecarboxamide <=> IMP. IMP + H2O <=> 1-(5'-Phosphoribosyl)-5-formamido-4-imidazolecarboxamide (R01127, EC 3.5.4.10). Catalysed by phosphoribosylaminoimidazolecarboxamide formyltransferase / IMP cyclohydrolase: purH.

Histidine biosynthesis, PRPP => histidine (module M00026, complete in this genome):
Step 1: 5-Phospho-alpha-D-ribose 1-diphosphate <=> 1-(5-Phospho-D-ribosyl)-ATP. 1-(5-Phospho-D-ribosyl)-ATP + Diphosphate <=> ATP + 5-Phospho-alpha-D-ribose 1-diphosphate (R01071, EC 2.4.2.17). Catalysed by ATP phosphoribosyltransferase: IGS68_20925; ATP phosphoribosyltransferase regulatory subunit: IGS68_20215.
Step 2: 1-(5-Phospho-D-ribosyl)-ATP <=> Phosphoribosyl-AMP. 1-(5-Phospho-D-ribosyl)-ATP + H2O <=> Phosphoribosyl-AMP + Diphosphate (R04035, EC 3.6.1.31). Catalysed by phosphoribosyl-ATP pyrophosphohydrolase: hisE (IGS68_09780), IGS68_26915.
Step 3: Phosphoribosyl-AMP <=> 5-(5-Phospho-D-ribosylaminoformimino)-1-(5-phosphoribosyl)-imidazole-4-carboxamide. Phosphoribosyl-AMP + H2O <=> 5-(5-Phospho-D-ribosylaminoformimino)-1-(5-phosphoribosyl)-imidazole-4-carboxamide (R04037, EC 3.5.4.19). Catalysed by phosphoribosyl-AMP cyclohydrolase: hisI (IGS68_08345).
Step 4: 5-(5-Phospho-D-ribosylaminoformimino)-1-(5-phosphoribosyl)-imidazole-4-carboxamide <=> N-(5'-Phospho-D-1'-ribulosylformimino)-5-amino-1-(5''-phospho-D-ribosyl)-4-imidazolecarboxamide (R04640, EC 5.3.1.16). Catalysed by phosphoribosylformimino-5-aminoimidazole carboxamide ribotide isomerase: hisA (IGS68_26905).
Step 5: N-(5'-Phospho-D-1'-ribulosylformimino)-5-amino-1-(5''-phospho-D-ribosyl)-4-imidazolecarboxamide <=> D-erythro-1-(Imidazol-4-yl)glycerol 3-phosphate. N-(5'-Phospho-D-1'-ribulosylformimino)-5-amino-1-(5''-phospho-D-ribosyl)-4-imidazolecarboxamide + L-Glutamine <=> D-erythro-1-(Imidazol-4-yl)glycerol 3-phosphate + 1-(5'-Phosphoribosyl)-5-amino-4-imidazolecarboxamide + L-Glutamate (R04558, EC 4.3.2.10). Catalysed by imidazole glycerol-phosphate synthase subunit HisF: hisF (IGS68_26910); imidazole glycerol-phosphate synthase subunit HisH: hisH (IGS68_26895).
Step 6: D-erythro-1-(Imidazol-4-yl)glycerol 3-phosphate <=> 3-(Imidazol-4-yl)-2-oxopropyl phosphate. D-erythro-1-(Imidazol-4-yl)glycerol 3-phosphate <=> 3-(Imidazol-4-yl)-2-oxopropyl phosphate + H2O (R03457, EC 4.2.1.19). Catalysed by imidazoleglycerol-phosphate dehydratase: hisB (IGS68_26890).
Step 7: 3-(Imidazol-4-yl)-2-oxopropyl phosphate <=> L-Histidinol phosphate. L-Histidinol phosphate + 2-Oxoglutarate <=> 3-(Imidazol-4-yl)-2-oxopropyl phosphate + L-Glutamate (R03243, EC 2.6.1.9). Catalysed by histidinol-phosphate aminotransferase: IGS68_10475, hisC (IGS68_12355).
Step 8: L-Histidinol phosphate <=> L-Histidinol. L-Histidinol phosphate + H2O <=> L-Histidinol + Orthophosphate (R03013, EC 3.1.3.15). Catalysed by histidinol-phosphatase: hisN (IGS68_01755).
Step 9: L-Histidinol <=> L-Histidinal. L-Histidinol + NAD+ <=> L-Histidinal + NADH + H+ (R03012, EC 1.1.1.23). Catalysed by histidinol dehydrogenase: hisD (IGS68_20920).
Step 10: L-Histidinal <=> L-Histidine. L-Histidinal + H2O + NAD+ <=> L-Histidine + NADH + H+ (R01163, EC 1.1.1.23). Catalysed by histidinol dehydrogenase: hisD.

Glycolysis (Embden-Meyerhof pathway), glucose => pyruvate (module M00001, complete in this genome):
Step 1: alpha-D-Glucose <=> alpha-D-Glucose 6-phosphate. ATP + alpha-D-Glucose <=> ADP + alpha-D-Glucose 6-phosphate (R01786, EC 2.7.1.2). Catalysed by glucokinase: IGS68_05070.
Step 2: alpha-D-Glucose 6-phosphate <=> D-Fructose 6-phosphate (R13199, EC 5.3.1.9). Catalysed by glucose-6-phosphate isomerase: pgi (IGS68_20335).
Step 3: D-Fructose 6-phosphate <=> D-Fructose 1,6-bisphosphate. ATP + D-Fructose 6-phosphate <=> ADP + D-Fructose 1,6-bisphosphate (R00756, EC 2.7.1.11). Catalysed by ATP-dependent phosphofructokinase / diphosphate-dependent phosphofructokinase: IGS68_07025.
Step 4: D-Fructose 1,6-bisphosphate <=> Glycerone phosphate + D-Glyceraldehyde 3-phosphate. Reaction R01068 (IGS68_23925, IGS68_06735), as in step 5 of module M00165.
Step 5: Glycerone phosphate <=> D-Glyceraldehyde 3-phosphate. Reaction R01015 (IGS68_12460), as in step 4 of module M00165.
Step 6: D-Glyceraldehyde 3-phosphate <=> 3-Phospho-D-glyceroyl phosphate. Reaction R01061 (gap), as in step 3 of module M00165.
Step 7: 3-Phospho-D-glyceroyl phosphate <=> 3-Phospho-D-glycerate. Reaction R01512 (IGS68_21945), as in step 2 of module M00165.
Step 8: 3-Phospho-D-glycerate <=> 2-Phospho-D-glycerate. 2-Phospho-D-glycerate <=> 3-Phospho-D-glycerate (R01518, EC 5.4.2.12). Catalysed by 2,3-bisphosphoglycerate-independent phosphoglycerate mutase: IGS68_21415.
Step 9: 2-Phospho-D-glycerate <=> Phosphoenolpyruvate. 2-Phospho-D-glycerate <=> Phosphoenolpyruvate + H2O (R00658, EC 4.2.1.11). Catalysed by enolase 1/2/3: eno (IGS68_08830), eno (IGS68_12475).
Step 10: Phosphoenolpyruvate <=> Pyruvate. ATP + Pyruvate <=> ADP + Phosphoenolpyruvate (R00200, EC 2.7.1.40). Catalysed by pyruvate kinase: pyk (IGS68_21640), IGS68_32350, pyk (IGS68_32395).

Lysine biosynthesis, succinyl-DAP pathway, aspartate => lysine (module M00016, complete in this genome):
Step 1: L-Aspartate <=> 4-Phospho-L-aspartate. ATP + L-Aspartate <=> ADP + 4-Phospho-L-aspartate (R00480, EC 2.7.2.4). Catalysed by aspartate kinase: IGS68_05695.
Step 2: 4-Phospho-L-aspartate <=> L-Aspartate 4-semialdehyde. L-Aspartate 4-semialdehyde + Orthophosphate + NADP+ <=> 4-Phospho-L-aspartate + NADPH + H+ (R02291, EC 1.2.1.11). Catalysed by aspartate-semialdehyde dehydrogenase: IGS68_03920, IGS68_24050.
Step 3: L-Aspartate 4-semialdehyde <=> (2S,4S)-4-Hydroxy-2,3,4,5-tetrahydrodipicolinate. L-Aspartate 4-semialdehyde + Pyruvate <=> (2S,4S)-4-Hydroxy-2,3,4,5-tetrahydrodipicolinate + H2O (R10147, EC 4.3.3.7). Catalysed by 4-hydroxy-tetrahydrodipicolinate synthase: IGS68_14600, IGS68_16200.
Step 4: (2S,4S)-4-Hydroxy-2,3,4,5-tetrahydrodipicolinate <=> 2,3,4,5-Tetrahydrodipicolinate. 2,3,4,5-Tetrahydrodipicolinate + NAD+ + H2O <=> (2S,4S)-4-Hydroxy-2,3,4,5-tetrahydrodipicolinate + NADH + H+ (R04198, EC 1.17.1.8). Catalysed by 4-hydroxy-tetrahydrodipicolinate reductase: IGS68_21290. Alternatively: 2,3,4,5-Tetrahydrodipicolinate + NADP+ + H2O <=> (2S,4S)-4-Hydroxy-2,3,4,5-tetrahydrodipicolinate + NADPH + H+ (R04199, EC 1.17.1.8). Catalysed by 4-hydroxy-tetrahydrodipicolinate reductase: IGS68_21290.
Step 5: 2,3,4,5-Tetrahydrodipicolinate <=> N-Succinyl-2-L-amino-6-oxoheptanedioate. Succinyl-CoA + 2,3,4,5-Tetrahydrodipicolinate + H2O <=> CoA + N-Succinyl-2-L-amino-6-oxoheptanedioate (R04365, EC 2.3.1.117). Catalysed by 2,3,4,5-tetrahydropyridine-2,6-dicarboxylate N-succinyltransferase: dapD (IGS68_22045).
Step 6: N-Succinyl-2-L-amino-6-oxoheptanedioate <=> N-Succinyl-LL-2,6-diaminoheptanedioate. N-Succinyl-LL-2,6-diaminoheptanedioate + 2-Oxoglutarate <=> N-Succinyl-2-L-amino-6-oxoheptanedioate + L-Glutamate (R04475, EC 2.6.1.17). Catalysed by acetylornithine/N-succinyldiaminopimelate aminotransferase: IGS68_21805; N-succinyldiaminopimelate aminotransferase: IGS68_03325.
Step 7: N-Succinyl-LL-2,6-diaminoheptanedioate <=> LL-2,6-Diaminoheptanedioate. N-Succinyl-LL-2,6-diaminoheptanedioate + H2O <=> Succinate + LL-2,6-Diaminoheptanedioate (R02734, EC 3.5.1.18). Catalysed by succinyl-diaminopimelate desuccinylase: dapE (IGS68_22050), IGS68_30850.
Step 8: LL-2,6-Diaminoheptanedioate <=> meso-2,6-Diaminoheptanedioate (R02735, EC 5.1.1.7). Catalysed by diaminopimelate epimerase: IGS68_17970.
Step 9: meso-2,6-Diaminoheptanedioate <=> L-Lysine. meso-2,6-Diaminoheptanedioate <=> L-Lysine + CO2 (R00451, EC 4.1.1.20). Catalysed by diaminopimelate decarboxylase: lysA (IGS68_10585).

Cobalamin biosynthesis, cobyrinate a,c-diamide => cobalamin (module M00122, complete in this genome):
Step 1: Cob(II)yrinate a,c diamide <=> Adenosyl cobyrinate a,c diamide. 2 ATP + 2 Cob(II)yrinate a,c diamide + [Reduced NADPH---hemoprotein reductase] <=> 2 Triphosphate + 2 Adenosyl cobyrinate a,c diamide + [Oxidized NADPH---hemoprotein reductase] (R12184, EC 2.5.1.17). Catalysed by cob(I)alamin adenosyltransferase: IGS68_10640; cob(I)alamin adenosyltransferase: cobO (IGS68_15105).
Step 2: Adenosyl cobyrinate a,c diamide <=> Adenosyl cobyrinate hexaamide. Adenosyl cobyrinate a,c diamide + 4 L-Glutamine + 4 ATP + 4 H2O <=> Adenosyl cobyrinate hexaamide + 4 L-Glutamate + 4 Orthophosphate + 4 ADP (R05225, EC 6.3.5.10). Catalysed by adenosylcobyric acid synthase: IGS68_15100.
Step 3: Adenosyl cobyrinate hexaamide <=> Adenosyl cobinamide. ATP + Adenosyl cobyrinate hexaamide + (R)-1-Aminopropan-2-ol <=> ADP + Orthophosphate + Adenosyl cobinamide (R07302, EC 6.3.1.10). Catalysed by cobalamin biosynthesis protein CobC: IGS68_15040; adenosylcobinamide-phosphate synthase: IGS68_02870, IGS68_15095.
Step 4: Adenosyl cobinamide <=> Adenosyl cobinamide phosphate. Adenosyl cobinamide + ATP <=> Adenosyl cobinamide phosphate + ADP (R05221, EC 2.7.1.156). Catalysed by adenosylcobinamide kinase / adenosylcobinamide-phosphate guanylyltransferase: cobU (IGS68_15120). Alternatively: Adenosyl cobinamide + GTP <=> Adenosyl cobinamide phosphate + GDP (R06558, EC 2.7.1.156). Catalysed by adenosylcobinamide kinase / adenosylcobinamide-phosphate guanylyltransferase: cobU.
  Alternative to steps 3-4: Adenosyl cobyrinate hexaamide <=> Adenosyl cobinamide phosphate. Adenosyl cobyrinate hexaamide + D-1-Aminopropan-2-ol O-phosphate + ATP <=> Adenosyl cobinamide phosphate + ADP + Orthophosphate (R06529, EC 6.3.1.10). Catalysed by cobalamin biosynthesis protein CobC: IGS68_15040; adenosylcobinamide-phosphate synthase: IGS68_02870, IGS68_15095.
Step 5: Adenosyl cobinamide phosphate <=> Adenosine-GDP-cobinamide. Adenosyl cobinamide phosphate + GTP <=> Adenosine-GDP-cobinamide + Diphosphate (R05222, EC 2.7.7.62). Catalysed by adenosylcobinamide kinase / adenosylcobinamide-phosphate guanylyltransferase: cobU.
Step 6: New starting compound: Dimethylbenzimidazole <=> N1-(5-Phospho-alpha-D-ribosyl)-5,6-dimethylbenzimidazole. Nicotinate D-ribonucleotide + Dimethylbenzimidazole <=> Nicotinate + N1-(5-Phospho-alpha-D-ribosyl)-5,6-dimethylbenzimidazole + H+ (R04148, EC 2.4.2.21). Catalysed by nicotinate-nucleotide--dimethylbenzimidazole phosphoribosyltransferase: cobT (IGS68_02885).
Step 7: N1-(5-Phospho-alpha-D-ribosyl)-5,6-dimethylbenzimidazole <=> alpha-Ribazole. N1-(5-Phospho-alpha-D-ribosyl)-5,6-dimethylbenzimidazole + H2O <=> alpha-Ribazole + Orthophosphate (R04594, EC 3.1.3.73). Catalysed by alpha-ribazole phosphatase: IGS68_02875.
Step 8: Adenosine-GDP-cobinamide + alpha-Ribazole <=> Cobamide coenzyme. Cobamide coenzyme + GMP <=> Adenosine-GDP-cobinamide + alpha-Ribazole (R05223, EC 2.7.8.26). Catalysed by adenosylcobinamide-GDP ribazoletransferase: cobS (IGS68_02880).

Methionine biosynthesis, aspartate => homoserine => methionine (module M00017, complete in this genome):
Step 1: L-Aspartate <=> 4-Phospho-L-aspartate. Reaction R00480 (IGS68_05695), as in step 1 of module M00016.
Step 2: 4-Phospho-L-aspartate <=> L-Aspartate 4-semialdehyde. Reaction R02291 (IGS68_03920, IGS68_24050), as in step 2 of module M00016.
Step 3: L-Aspartate 4-semialdehyde <=> L-Homoserine. L-Homoserine + NAD+ <=> L-Aspartate 4-semialdehyde + NADH + H+ (R01773, EC 1.1.1.3). Catalysed by homoserine dehydrogenase: IGS68_16080. Alternatively: L-Homoserine + NADP+ <=> L-Aspartate 4-semialdehyde + NADPH + H+ (R01775, EC 1.1.1.3). Catalysed by homoserine dehydrogenase: IGS68_16080.
Step 4: L-Homoserine <=> O-Succinyl-L-homoserine. Succinyl-CoA + L-Homoserine <=> CoA + O-Succinyl-L-homoserine (R01777, EC 2.3.1.46). Catalysed by homoserine O-acetyltransferase/O-succinyltransferase: IGS68_10465, IGS68_12185, IGS68_15815.
Step 5: O-Succinyl-L-homoserine <=> L-Cystathionine. O-Succinyl-L-homoserine + L-Cysteine <=> L-Cystathionine + Succinate (R03260, EC 2.5.1.48). Catalysed by cystathionine gamma-synthase: IGS68_13820.
Step 6: From the product of step 3: L-Homoserine <=> O-Phospho-L-homoserine. ATP + L-Homoserine <=> ADP + O-Phospho-L-homoserine (R01771, EC 2.7.1.39). Catalysed by homoserine kinase type II: IGS68_24655.
Step 7: O-Phospho-L-homoserine <=> L-Cystathionine. Reaction R13363. No gene is listed for this step.
Step 8: L-Cystathionine <=> L-Homocysteine. L-Cystathionine + H2O <=> L-Homocysteine + Ammonia + Pyruvate (R01286, EC 4.4.1.13). Catalysed by cysteine-S-conjugate beta-lyase: metC (IGS68_08350).
Step 9: L-Homocysteine <=> L-Methionine. 5-Methyltetrahydrofolate + L-Homocysteine <=> Tetrahydrofolate + L-Methionine (R00946, EC 2.1.1.13). Catalysed by 5-methyltetrahydrofolate--homocysteine methyltransferase: metH (IGS68_20775).

PreQ1 biosynthesis, GTP => 7-Aminomethyl-7-deazaguanine (module M00988, complete in this genome):
Step 1: GTP <=> Formamidopyrimidine nucleoside triphosphate. GTP + H2O <=> Formamidopyrimidine nucleoside triphosphate (R00428, EC 3.5.4.16). Catalysed by GTP cyclohydrolase IA: folE (IGS68_21755), folE (IGS68_34905).
Step 2: Formamidopyrimidine nucleoside triphosphate <=> 2,5-Diaminopyrimidine nucleoside triphosphate. Formamidopyrimidine nucleoside triphosphate + H2O <=> 2,5-Diaminopyrimidine nucleoside triphosphate + Formate (R05046, EC 3.5.4.16). Catalysed by GTP cyclohydrolase IA: folE.
Step 3: 2,5-Diaminopyrimidine nucleoside triphosphate <=> 2,5-Diamino-6-(5'-triphosphoryl-3',4'-trihydroxy-2'-oxopentyl)-amino-4-oxopyrimidine (R05048, EC 3.5.4.16). Catalysed by GTP cyclohydrolase IA: folE.
Step 4: 2,5-Diamino-6-(5'-triphosphoryl-3',4'-trihydroxy-2'-oxopentyl)-amino-4-oxopyrimidine <=> 7,8-Dihydroneopterin 3'-triphosphate. 7,8-Dihydroneopterin 3'-triphosphate + H2O <=> 2,5-Diamino-6-(5'-triphosphoryl-3',4'-trihydroxy-2'-oxopentyl)-amino-4-oxopyrimidine (R04639, EC 3.5.4.16). Catalysed by GTP cyclohydrolase IA: folE.
Step 5: 7,8-Dihydroneopterin 3'-triphosphate <=> 6-Carboxy-5,6,7,8-tetrahydropterin. 7,8-Dihydroneopterin 3'-triphosphate + H2O <=> 6-Carboxy-5,6,7,8-tetrahydropterin + Acetaldehyde + Triphosphate (R09959, EC 4.1.2.50). Catalysed by 6-pyruvoyltetrahydropterin/6-carboxytetrahydropterin synthase: IGS68_00525.
Step 6: 6-Carboxy-5,6,7,8-tetrahydropterin <=> 7-Carboxy-7-carbaguanine. 6-Carboxy-5,6,7,8-tetrahydropterin <=> 7-Carboxy-7-carbaguanine + Ammonia (R10002, EC 4.3.99.3). Catalysed by 7-carboxy-7-deazaguanine synthase: queE (IGS68_10740).
Step 7: 7-Carboxy-7-carbaguanine <=> 7-Cyano-7-carbaguanine. 2 ATP + Ammonia + 7-Carboxy-7-carbaguanine <=> 2 AMP + 2 Diphosphate + 7-Cyano-7-carbaguanine (R09978, EC 6.3.4.20). Catalysed by 7-cyano-7-deazaguanine synthase: queC (IGS68_10745).
Step 8: 7-Cyano-7-carbaguanine <=> 7-Aminomethyl-7-carbaguanine. 7-Aminomethyl-7-carbaguanine + 2 NADP+ <=> 7-Cyano-7-carbaguanine + 2 NADPH + 2 H+ (R07605, EC 1.7.1.13). Catalysed by 7-cyano-7-deazaguanine reductase: queF (IGS68_01900).

Glyoxylate cycle (module M00012, complete in this genome):
Step 1: Acetyl-CoA + Oxaloacetate <=> Citrate. Reaction R00351 (gltA), as in step 1 of module M00009.
Step 2: Citrate <=> cis-Aconitate. Reaction R01325 (acnA, acnB), as in step 2 of module M00009.
Step 3: cis-Aconitate <=> Isocitrate. Reaction R01900 (acnA, acnB), as in step 2 of module M00009.
Step 4: Isocitrate <=> Glyoxylate. Isocitrate <=> Succinate + Glyoxylate (R00479, EC 4.1.3.1). Catalysed by isocitrate/methylisocitrate lyase: aceA (IGS68_01500).
Step 5: Acetyl-CoA + Glyoxylate <=> (S)-Malate. (S)-Malate + CoA <=> Acetyl-CoA + H2O + Glyoxylate (R00472, EC 2.3.3.9). Catalysed by malate synthase: IGS68_04455, IGS68_33870. Alternatively: L-Malyl-CoA <=> Acetyl-CoA + Glyoxylate (R00473, EC 4.1.3.24). Catalysed by malyl-CoA/(S)-citramalyl-CoA lyase: IGS68_03250. Then: L-Malyl-CoA + H2O <=> (S)-Malate + CoA (R10612). No gene is listed for this reaction.
Step 6: (S)-Malate <=> Oxaloacetate. Reaction R00342 (mdh), as in step 10 of module M00009.

Betaine degradation, bacteria, betaine => pyruvate (module M00975, complete in this genome):
Step 1: Betaine <=> N,N-Dimethylglycine. Betaine + NADH + H+ + Oxygen <=> N,N-Dimethylglycine + NAD+ + Formaldehyde + H2O (R13016, EC 1.14.13.251). Catalysed by glycine betaine monooxygenase A: IGS68_24735; glycine betaine monooxygenase B: IGS68_24730.
Step 2: N,N-Dimethylglycine <=> Sarcosine. N,N-Dimethylglycine + 2 Oxidized ferredoxin + H2O <=> Sarcosine + Formaldehyde + 2 Reduced ferredoxin + 2 H+ (R13028, EC 1.5.7.3). Catalysed by N,N-dimethylglycine/sarcosine dehydrogenase: IGS68_24780; N,N-dimethylglycine/sarcosine dehydrogenase ferredoxin subunit: IGS68_24775; N,N-dimethylglycine/sarcosine catabolism electron transfer flavoprotein subunit alpha: IGS68_24770; N,N-dimethylglycine/sarcosine catabolism electron transfer flavoprotein subunit beta: IGS68_24765.
Step 3: Sarcosine <=> Glycine. Sarcosine + H2O + Oxygen <=> Glycine + Formaldehyde + Hydrogen peroxide (R00610, EC 1.5.3.1). Catalysed by sarcosine oxidase, subunit alpha: IGS68_24805; sarcosine oxidase, subunit beta: IGS68_24815; sarcosine oxidase, subunit delta: IGS68_24810; sarcosine oxidase, subunit gamma: IGS68_24800. Alternatively: Sarcosine + Tetrahydrofolate + Oxygen <=> Glycine + 5,10-Methylenetetrahydrofolate + Hydrogen peroxide (R12967, EC 1.5.3.24). Catalysed by sarcosine oxidase, subunit alpha: IGS68_24805; sarcosine oxidase, subunit beta: IGS68_24815; sarcosine oxidase, subunit delta: IGS68_24810; sarcosine oxidase, subunit gamma: IGS68_24800. Alternatively: Sarcosine + 2 Oxidized ferredoxin + H2O <=> Glycine + Formaldehyde + 2 Reduced ferredoxin + 2 H+ (R13029, EC 1.5.7.3). Catalysed by N,N-dimethylglycine/sarcosine dehydrogenase: IGS68_24780; N,N-dimethylglycine/sarcosine dehydrogenase ferredoxin subunit: IGS68_24775; N,N-dimethylglycine/sarcosine catabolism electron transfer flavoprotein subunit alpha: IGS68_24770; N,N-dimethylglycine/sarcosine catabolism electron transfer flavoprotein subunit beta: IGS68_24765.
Step 4: Glycine <=> L-Serine. 5,10-Methylenetetrahydrofolate + Glycine + H2O <=> Tetrahydrofolate + L-Serine (R00945, EC 2.1.2.1). Catalysed by glycine hydroxymethyltransferase: IGS68_23760, IGS68_24790.
Step 5: L-Serine <=> Pyruvate. L-Serine <=> Pyruvate + Ammonia (R00220, EC 4.3.1.17, 4.3.1.19). Catalysed by L-serine dehydratase: IGS68_24795; threonine dehydratase: ilvA (IGS68_04815), IGS68_14615, IGS68_17500.

UDP-MurNAc biosynthesis, Fru-6P => UDP-MurNAc (module M00995, complete in this genome):
Step 1: D-Fructose 6-phosphate <=> D-Glucosamine 6-phosphate. L-Glutamine + D-Fructose 6-phosphate <=> L-Glutamate + D-Glucosamine 6-phosphate (R00768, EC 2.6.1.16). Catalysed by glutamine---fructose-6-phosphate transaminase (isomerizing): glmS (IGS68_20230).
Step 2: D-Glucosamine 6-phosphate <=> alpha-D-Glucosamine 1-phosphate. alpha-D-Glucosamine 1-phosphate <=> D-Glucosamine 6-phosphate (R02060, EC 5.4.2.10). Catalysed by phosphoglucosamine mutase: IGS68_15320.
Step 3: alpha-D-Glucosamine 1-phosphate <=> N-Acetyl-alpha-D-glucosamine 1-phosphate. Acetyl-CoA + alpha-D-Glucosamine 1-phosphate <=> CoA + N-Acetyl-alpha-D-glucosamine 1-phosphate (R05332, EC 2.3.1.157). Catalysed by bifunctional UDP-N-acetylglucosamine pyrophosphorylase / glucosamine-1-phosphate N-acetyltransferase: glmU (IGS68_21090).
Step 4: N-Acetyl-alpha-D-glucosamine 1-phosphate <=> UDP-N-acetyl-alpha-D-glucosamine. UTP + N-Acetyl-alpha-D-glucosamine 1-phosphate <=> Diphosphate + UDP-N-acetyl-alpha-D-glucosamine (R00416, EC 2.7.7.23). Catalysed by bifunctional UDP-N-acetylglucosamine pyrophosphorylase / glucosamine-1-phosphate N-acetyltransferase: glmU.
Step 5: UDP-N-acetyl-alpha-D-glucosamine <=> UDP-N-acetyl-3-(1-carboxyvinyl)-D-glucosamine. Phosphoenolpyruvate + UDP-N-acetyl-alpha-D-glucosamine <=> UDP-N-acetyl-3-(1-carboxyvinyl)-D-glucosamine + Orthophosphate (R00660, EC 2.5.1.7). Catalysed by UDP-N-acetylglucosamine 1-carboxyvinyltransferase: IGS68_19450, murA (IGS68_21275).
Step 6: UDP-N-acetyl-3-(1-carboxyvinyl)-D-glucosamine <=> UDP-N-acetylmuramate. UDP-N-acetylmuramate + NAD+ <=> UDP-N-acetyl-3-(1-carboxyvinyl)-D-glucosamine + NADH + H+ (R03191, EC 1.3.1.98). Catalysed by UDP-N-acetylmuramate dehydrogenase: murB (IGS68_06845), murB (IGS68_19455). Alternatively: UDP-N-acetylmuramate + NADP+ <=> UDP-N-acetyl-3-(1-carboxyvinyl)-D-glucosamine + NADPH + H+ (R03192, EC 1.3.1.98). Catalysed by UDP-N-acetylmuramate dehydrogenase: murB.

Tryptophan biosynthesis, chorismate => tryptophan (module M00023, complete in this genome):
Step 1: Chorismate <=> Anthranilate. Chorismate + Ammonia <=> Anthranilate + Pyruvate + H2O (R00985, EC 4.1.3.27). Catalysed by anthranilate synthase component I: IGS68_12450; anthranilate synthase component II: IGS68_12430. Alternatively: Chorismate + L-Glutamine <=> Anthranilate + Pyruvate + L-Glutamate (R00986, EC 4.1.3.27). Catalysed by anthranilate synthase component I: IGS68_12450; anthranilate synthase component II: IGS68_12430.
Step 2: Anthranilate <=> N-(5-Phospho-D-ribosyl)anthranilate. N-(5-Phospho-D-ribosyl)anthranilate + Diphosphate <=> Anthranilate + 5-Phospho-alpha-D-ribose 1-diphosphate (R01073, EC 2.4.2.18). Catalysed by anthranilate phosphoribosyltransferase: trpD (IGS68_12425).
Step 3: N-(5-Phospho-D-ribosyl)anthranilate <=> 1-(2-Carboxyphenylamino)-1-deoxy-D-ribulose 5-phosphate (R03509, EC 5.3.1.24). Catalysed by phosphoribosylanthranilate isomerase: IGS68_05910.
Step 4: 1-(2-Carboxyphenylamino)-1-deoxy-D-ribulose 5-phosphate <=> Indoleglycerol phosphate. 1-(2-Carboxyphenylamino)-1-deoxy-D-ribulose 5-phosphate <=> Indoleglycerol phosphate + CO2 + H2O (R03508, EC 4.1.1.48). Catalysed by indole-3-glycerol phosphate synthase: trpC (IGS68_12420).
Step 5: Indoleglycerol phosphate <=> L-Tryptophan. L-Serine + Indoleglycerol phosphate <=> L-Tryptophan + D-Glyceraldehyde 3-phosphate + H2O (R02722, EC 4.2.1.20). Catalysed by tryptophan synthase alpha chain: IGS68_21225; tryptophan synthase beta chain: trpB (IGS68_21230).

Ornithine biosynthesis, glutamate => ornithine (module M00028, complete in this genome):
Step 1: L-Glutamate <=> N-Acetyl-L-glutamate. Acetyl-CoA + L-Glutamate <=> CoA + N-Acetyl-L-glutamate (R00259, EC 2.3.1.1). Catalysed by glutamate N-acetyltransferase / amino-acid N-acetyltransferase: argJ (IGS68_03310); N-acetylglutamate synthase: IGS68_13025.
Step 2: N-Acetyl-L-glutamate <=> N-Acetyl-L-glutamate 5-phosphate. ATP + N-Acetyl-L-glutamate <=> ADP + N-Acetyl-L-glutamate 5-phosphate (R02649, EC 2.7.2.8). Catalysed by acetylglutamate kinase: argB (IGS68_22030).
Step 3: N-Acetyl-L-glutamate 5-phosphate <=> N-Acetyl-L-glutamate 5-semialdehyde. N-Acetyl-L-glutamate 5-semialdehyde + Orthophosphate + NADP+ <=> N-Acetyl-L-glutamate 5-phosphate + NADPH + H+ (R03443, EC 1.2.1.38). Catalysed by N-acetyl-gamma-glutamyl-phosphate reductase: IGS68_23715.
Step 4: N-Acetyl-L-glutamate 5-semialdehyde <=> N-Acetylornithine. N-Acetylornithine + 2-Oxoglutarate <=> N-Acetyl-L-glutamate 5-semialdehyde + L-Glutamate (R02283, EC 2.6.1.11). Catalysed by acetylornithine/N-succinyldiaminopimelate aminotransferase: IGS68_21805.
Step 5: N-Acetylornithine <=> L-Ornithine. N-Acetylornithine + H2O <=> Acetate + L-Ornithine (R00669, EC 3.5.1.16). Catalysed by acetylornithine deacetylase: IGS68_15950. Alternatively: N-Acetylornithine + L-Glutamate <=> L-Ornithine + N-Acetyl-L-glutamate (R02282, EC 2.3.1.35). Catalysed by glutamate N-acetyltransferase / amino-acid N-acetyltransferase: argJ.

Pyrimidine degradation, uracil => beta-alanine, thymine => 3-aminoisobutanoate (module M00046, complete in this genome):
Step 1: Uracil <=> 5,6-Dihydrouracil. 5,6-Dihydrouracil + NAD+ <=> Uracil + NADH + H+ (R00977, EC 1.3.1.1). Catalysed by dihydropyrimidine dehydrogenase (NAD+) subunit PreT: IGS68_17565; dihydropyrimidine dehydrogenase (NAD+) subunit PreA: preA (IGS68_17560).
Step 2: 5,6-Dihydrouracil <=> 3-Ureidopropionate. 5,6-Dihydrouracil + H2O <=> 3-Ureidopropionate (R02269, EC 3.5.2.2). Catalysed by dihydropyrimidinase: hydA (IGS68_03525), hydA (IGS68_13595), hydA (IGS68_30560).
Step 3: 3-Ureidopropionate <=> beta-Alanine. 3-Ureidopropionate + H2O <=> beta-Alanine + CO2 + Ammonia (R00905, EC 3.5.1.6). Catalysed by beta-ureidopropionase / N-carbamoyl-L-amino-acid hydrolase: IGS68_03480, IGS68_13975.
Step 4: New starting compound: Thymine <=> (R)-5,6-Dihydrothymine. (R)-5,6-Dihydrothymine + NAD+ <=> Thymine + NADH + H+ (R11026, EC 1.3.1.1). Catalysed by dihydropyrimidine dehydrogenase (NAD+) subunit PreT: IGS68_17565; dihydropyrimidine dehydrogenase (NAD+) subunit PreA: preA.
Step 5: (R)-5,6-Dihydrothymine <=> (R)-3-Ureidoisobutyrate. (R)-5,6-Dihydrothymine + H2O <=> (R)-3-Ureidoisobutyrate (R03055, EC 3.5.2.2). Catalysed by dihydropyrimidinase: hydA.
Step 6: (R)-3-Ureidoisobutyrate <=> (R)-3-Amino-2-methylpropanoate. (R)-3-Ureidoisobutyrate + H2O <=> (R)-3-Amino-2-methylpropanoate + CO2 + Ammonia (R04666, EC 3.5.1.6). Catalysed by beta-ureidopropionase / N-carbamoyl-L-amino-acid hydrolase: IGS68_03480, IGS68_13975.

NAD biosynthesis, aspartate => quinolinate => NAD (module M00115, complete in this genome):
Step 1: L-Aspartate <=> Iminoaspartate. L-Aspartate + Oxygen <=> Iminoaspartate + Hydrogen peroxide (R00481, EC 1.4.3.16). Catalysed by L-aspartate oxidase: IGS68_18770.
Step 2: Iminoaspartate <=> Quinolinate. Quinolinate + 2 H2O + Orthophosphate <=> Iminoaspartate + Glycerone phosphate (R04292, EC 2.5.1.72). Catalysed by quinolinate synthase: nadA (IGS68_18775).
Step 3: Quinolinate <=> Nicotinate D-ribonucleotide. Nicotinate D-ribonucleotide + Diphosphate + CO2 <=> Quinolinate + 5-Phospho-alpha-D-ribose 1-diphosphate (R03348, EC 2.4.2.19). Catalysed by nicotinate-nucleotide pyrophosphorylase (carboxylating): IGS68_18765.
Step 4: Nicotinate D-ribonucleotide <=> Deamino-NAD+. ATP + Nicotinate D-ribonucleotide <=> Diphosphate + Deamino-NAD+ (R03005, EC 2.7.7.18). Catalysed by nicotinate-nucleotide adenylyltransferase: IGS68_21400.
Step 5: Deamino-NAD+ <=> NAD+. ATP + Deamino-NAD+ + Ammonia <=> AMP + Diphosphate + NAD+ (R00189, EC 6.3.1.5). Catalysed by NAD+ synthase: IGS68_11805. Alternatively: ATP + Deamino-NAD+ + L-Glutamine + H2O <=> AMP + Diphosphate + NAD+ + L-Glutamate (R00257, EC 6.3.5.1). Catalysed by NAD+ synthase (glutamine-hydrolysing): IGS68_22895.

Lycopene biosynthesis, geranylgeranyl-PP => lycopene (module M00097, complete in this genome):
Step 1: Geranylgeranyl diphosphate <=> Prephytoene diphosphate. 2 Geranylgeranyl diphosphate <=> Diphosphate + Prephytoene diphosphate (R02065, EC 2.5.1.32). Catalysed by 15-cis-phytoene synthase: IGS68_17150.
Step 2: Prephytoene diphosphate <=> 15-cis-Phytoene. Prephytoene diphosphate <=> Diphosphate + 15-cis-Phytoene (R04218, EC 2.5.1.32). Catalysed by 15-cis-phytoene synthase: IGS68_17150.
Step 3: 15-cis-Phytoene <=> 15,9'-dicis-Phytofluene. Reaction R09653. No gene is listed for this step.
Step 4: 15,9'-dicis-Phytofluene <=> 9,15,9'-tricis-zeta-Carotene. Reaction R09654. No gene is listed for this step.
Step 5: 9,15,9'-tricis-zeta-Carotene <=> 9,9'-dicis-zeta-Carotene. Reaction R09655. No gene is listed for this step.
Step 6: 9,9'-dicis-zeta-Carotene <=> 7,9,9'-tricis-Neurosporene. Reaction R09656. No gene is listed for this step.
Step 7: 7,9,9'-tricis-Neurosporene <=> 7,9,7',9'-tetracis-Lycopene. Reaction R09658. No gene is listed for this step.
Step 8: 7,9,7',9'-tetracis-Lycopene <=> Lycopene. Reaction R07512. No gene is listed for this step.
Step 9: From the product of step 2: 15-cis-Phytoene <=> all-trans-Phytofluene. 15-cis-Phytoene + Acceptor <=> all-trans-Phytofluene + Reduced acceptor (R09692, EC 1.3.99.28, 1.3.99.29, 1.3.99.31). Catalysed by phytoene desaturase: crtI (IGS68_00380), IGS68_17155.
